Phosphatidylcholine Biosynthesis PC(24:0/22:2(13Z,16Z)) (SMP0166794, PW168463)

Organism: Rattus norvegicus
Category: Metabolite Pathway / Metabolic
Propagated by homology from PW015891

Summary
Phosphatidylcholines (PC) are a class of phospholipids that incorporate a phosphocholine headgroup into a diacylglycerol backbone. They are the most abundant phospholipid in eukaryotic cell membranes and has both structural and signalling roles. In eukaryotes, there exist two phosphatidylcholine biosynthesis pathways: the Kennedy pathway and the methylation pathway. The Kennedy pathway begins with the direct phosphorylation of free choline into phosphocholine followed by conversion into CDP-choline and subsequently phosphatidylcholine. It is the major synthesis route in animals. The methylation pathway involves the 3 successive methylations of phosphatidylethanolamine to form phosphatidylcholine. The first reaction of the Kennedy pathway involves the cytosol-localized enzyme choline/ethanolamine kinase catalyzing the conversion of choline into phosphocholine. Second, choline-phosphate cytidylyltransferase, localized to the endoplasmic reticulum membrane, catalyzes the conversion of phosphocholine to CDP-choline. Last, choline/ethanolaminephosphotransferase catalyzes phosphatidylcholine biosynthesis from CDP-choline. It requires either magnesium or manganese ions as cofactors. A parallel Kennedy pathway forms phosphatidylethanolamine from ethanolamine - the only difference being a different enzyme, ethanolamine-phosphate cytidylyltransferase, catalyzing the second step. Phosphatidylethanolamine is also synthesized from phosphatidylserine in the mitochondrial membrane by phosphatidylserine decarboxylase. Phosphatidylethanolamine funnels into the methylation pathway in which phosphatidylethanolamine N-methyltransferase (PEMT) then catalyzes three sequential N-methylation steps to convert phosphatidylethanolamine to phosphatidylcholine. PEMT uses S-adenosyl-L-methionine as a methyl donor.

Proteins
Ethanolamine-phosphate cytidylyltransferase (Pcyt2, Q6AZ30); Ethanolamine-phosphate cytidylyltransferase (Pcyt2, O88637); Phosphatidylethanolamine N-methyltransferase (Pemt, Q08388); Phosphatidylethanolamine N-methyltransferase (Pemt, Q5BK89); Choline-phosphate cytidylyltransferase; Choline/ethanolamine kinase; Choline/EthanolaminePhosphoTransferase

Genes in the diagram
Pcyt1b, Etnk2, Selenoi, Pisd

Metabolites
Adenosine diphosphate; Adenosine triphosphate; Carbon dioxide; CDP-Choline; CDP-ethanolamine; Choline; Cytidine monophosphate; Cytidine triphosphate; DG(24:0/22:2(13Z,16Z)/0:0); Ethanolamine; Hydrogen Ion; O-Phosphoethanolamine; PC(24:0/22:2(13Z,16Z)); PE(24:0/22:2(13Z,16Z)); PE-NMe(24:0/22:2(13Z,16Z)); PE-NMe2(24:0/22:2(13Z,16Z)); Phosphorylcholine; PS(24:0/22:2(13Z,16Z)); Pyrophosphate; S-Adenosylhomocysteine; S-Adenosylmethionine

Reactions among these elements
1. Ethanolamine + Adenosine triphosphate => O-Phosphoethanolamine + Adenosine diphosphate + Hydrogen Ion; catalysed by Choline/ethanolamine kinase (Chka)
2. Cytidine triphosphate + O-Phosphoethanolamine => Pyrophosphate + CDP-ethanolamine; catalysed by Ethanolamine-phosphate cytidylyltransferase (Pcyt2)
3. CDP-ethanolamine + DG(24:0/22:2(13Z,16Z)/0:0) => Cytidine monophosphate + PE(24:0/22:2(13Z,16Z)); catalysed by Choline/ethanolaminephosphotransferase
4. S-Adenosylmethionine + PE(24:0/22:2(13Z,16Z)) => S-Adenosylhomocysteine + PE-NMe(24:0/22:2(13Z,16Z)); catalysed by Phosphatidylethanolamine N-methyltransferase
5. PE-NMe(24:0/22:2(13Z,16Z)) + S-Adenosylmethionine => PE-NMe2(24:0/22:2(13Z,16Z)) + S-Adenosylhomocysteine; catalysed by Phosphatidylethanolamine N-methyltransferase
6. S-Adenosylmethionine + PE-NMe2(24:0/22:2(13Z,16Z)) => S-Adenosylhomocysteine + PC(24:0/22:2(13Z,16Z)); catalysed by Phosphatidylethanolamine N-methyltransferase
7. Choline + Adenosine triphosphate => Phosphorylcholine + Adenosine diphosphate; catalysed by Choline/ethanolamine kinase (Chka)
8. Phosphorylcholine + Cytidine triphosphate + Hydrogen Ion => CDP-Choline + Pyrophosphate; catalysed by Choline-phosphate cytidylyltransferase (Pcyt1a)
9. CDP-Choline + DG(24:0/22:2(13Z,16Z)/0:0) => Cytidine monophosphate + Hydrogen Ion + PC(24:0/22:2(13Z,16Z)); catalysed by Choline/ethanolaminephosphotransferase
10. Phosphorylcholine => CDP-Choline; catalysed by Choline-phosphate cytidylyltransferase A (Pcyt2)
11. PS(24:0/22:2(13Z,16Z)) => PE(24:0/22:2(13Z,16Z)) + Carbon dioxide; catalysed by Phosphatidylserine decarboxylase

References
PMID 10493918, PMID 15489334, PMID 22673903, PMID 15057822, PMID 15632090